One subsystem of GCF_001457615_Pseud (hariszaf/metabolic_toy_model), a genome-scale metabolic model of an organism or community that the file does not name: 7 reactions and 4 genes.
The model file names no subsystems; reactions are grouped by the subsystem or pathway that their identifiers have in BiGG, VMH, KEGG or MetaCyc, so a group may be only a fragment of its pathway.

1. Acetolactate synthase, EC 2.2.1.6
   (S)-2-Acetolactate + Thiamine diphosphate ⇌ Hydroxy ethyl Thiamin diphosphate + Pyruvate  (cytosol)
   Genes: NZ_LN831024_1_3010

2. O3-Acetyl-L-serine acetate-lyase (adding hydrogen sulfide)
   O-Acetyl-L-serine + Reduced thioredoxin + Thiosulfate → Acetate + L-Cysteine + Sulfite + Oxidized thioredoxin + H+  (cytosol)
   Genes: NZ_LN831024_1_2943

3. 3-phosphoshikimate 1-carboxyvinyltransferase
   Phosphoenolpyruvate + Shikimate 5-phosphate ⇌ 5-O-(1-Carboxyvinyl)-3-phosphoshikimate + Phosphate  (cytosol)

4. PUTA3, EC 1.2.1.88, 1.5.1.12
   L-Glutamate 5-semialdehyde + H2O + NAD+ → L-Glutamate + 2 H+ + NADH  (cytosol)
   Genes: NZ_LN831024_1_4322
   Rhea 30235, 30236; KEGG R00245; MetaNetX MNXR103352

5. Phosphoserine:homoserine phosphotransferase
   L-Homoserine + O-Phospho-L-serine → O-Phospho-L-homoserine + L-Serine  (cytosol)
   Genes: NZ_LN831024_1_5431
   MetaNetX MNXR104599

6. Phospho-threonine phosphatase
   H2O + L-Threonine O-3-phosphate ⇌ Phosphate + L-Threonine  (cytosol)

7. Threonine phosphotransferase
   O-Phospho-L-serine + L-Threonine → L-Serine + L-Threonine O-3-phosphate  (cytosol)
   Genes: NZ_LN831024_1_5431
   MetaNetX MNXR104600

Genes: NZ_LN831024_1_3010, NZ_LN831024_1_2943, NZ_LN831024_1_4322, NZ_LN831024_1_5431

Subsystem: Amino Acid Metabolism